One subsystem of Gut microbiome atlas model msp_0134, a genome-scale metabolic model of Megamonas funiformis == rupellensis (metagenomic species pangenome msp_0134): 9 reactions.
The model file names no subsystems; reactions are grouped by the subsystem or pathway that their identifiers have in BiGG, VMH, KEGG or MetaCyc, so a group may be only a fragment of its pathway.

- NAD + L-Malate <=> NADH + Oxaloacetate + H+ in the cytosol. (S)-malate:NAD+ oxidoreductase (EC 1.1.1.37), no gene assigned.
- H2O + Acetyl-CoA + Oxaloacetate => CoA + H+ + Citrate in the cytosol. Citrate oxaloacetate-lyase ((pro-3S)-CH2COO- -> acetyl-CoA) (EC 2.3.3.1, 2.3.3.3, 4.1.3.7), no gene assigned.
- Citrate <=> H2O + cis-Aconitate in the cytosol. citrate hydro-lyase (EC 4.2.1.3, 4.2.1.4), no gene assigned.
- Isocitrate <=> H2O + cis-Aconitate in the cytosol. isocitrate hydro-lyase (EC 4.2.1.3), no gene assigned.
- ATP + CoA + Succinate <=> ADP + Phosphate + Succinyl-CoA in the cytosol. Succinate:CoA ligase (ADP-forming) (EC 6.2.1.4, 6.2.1.5), no gene assigned.
- NAD + Isocitrate => NADH + CO2 + 2-Oxoglutarate in the cytosol. Isocitrate:NAD+ oxidoreductase (decarboxylating) (EC 1.1.1.41, 1.1.1.286), no gene assigned.
- CoA + 2-Oxoglutarate + 2 Oxidizedferredoxin => CO2 + 2 H+ + Succinyl-CoA + 2 Reducedferredoxin in the cytosol. 2-oxoglutarate:ferredoxin oxidoreductase (decarboxylating) (EC 1.2.7.3), no gene assigned.
- L-Malate <=> H2O + Fumarate in the cytosol. (S)-Malate hydro-lyase (EC 4.2.1.2), no gene assigned.
- Succinate + Q <=> Fumarate + QH2 in the cytosol. Succinate:ubiquinone oxidoreductase (EC 1.3.5.1), no gene assigned.

Subsystem: Citrate cycle (TCA cycle)